One subsystem of 1414851.3 (emmamglass/ProbioticsAndWomensHealth), a genome-scale metabolic model of Pelistega indica: 39 reactions and 39 genes.
The model file names no subsystems; reactions are grouped by the subsystem or pathway that their identifiers have in BiGG, VMH, KEGG or MetaCyc, so a group may be only a fragment of its pathway.
Gene identifiers with a prefix, such as amim:MIM_c26090, appear to be sequence matches in KEGG and can belong to other species.

1. CARBPSYN-RXN, EC 6.3.5.5
   H2O + 2 ATP + L-Glutamine + H2CO3 → Carbamoylphosphate + 2 ADP + Phosphate + L-Glutamate + 2 H+  (cytosol)
   Genes: amim:MIM_c26090 or haxi:HAALTHF_04080n or bgm:CAL15_13420 or bho:D560_3114

2. ASPCARBTRANS-RXN, EC 2.1.3.2
   L-Aspartate + Carbamoylphosphate → Phosphate + H+ + N-Carbamoyl-L-aspartate  (cytosol)
   Genes: amim:MIM_c29550

3. Dihydroorotase, EC 3.5.2.3
   N-Carbamoyl-L-aspartate + H+ ⇌ S-Dihydroorotate + H2O  (cytosol)
   Genes: our:CEQ07_02190 or our:CEQ07_00995

4. (S)-dihydroorotate:quinone oxidoreductase, EC 1.3.5.2
   Chinone + S-Dihydroorotate ⇌ Orotate + Quinol  (cytosol)
   Genes: bper:BN118_3700

5. OPRT, EC 2.4.2.10
   PPi + H+ + Orotidylic acid ⇌ PRPP + Orotate  (cytosol)
   Genes: amim:MIM_c09000

6. UMP diphosphorylase, EC 2.4.2.9
   Uracil + PRPP → PPi + H+ + UMP  (cytosol)
   Genes: amim:MIM_c27910 or our:CEQ07_00985

7. Ump Kinase, EC 2.7.4.14, 2.7.4.22, 2.7.4.4
   ATP + H+ + UMP ⇌ ADP + UDP  (cytosol)
   Genes: our:CEQ07_05940 or btrm:SAMEA390648703846

8. Rxnqt-4150, EC 3.1.3.5
   H2O + UMP → Uridine + Phosphate  (cytosol)
   Genes: amim:MIM_c21430 or avi:Avi_3711

9. Udpglucose Pyrophosphohydrolase, EC 3.6.1.45, 3.6.1.8, 3.6.1.9
   H2O + UDP-glucose → 2 H+ + Glucose-1-phosphate + UMP  (cytosol)
   Genes: nah:F5544_28270

10. P1,P4-Bis(5'-Uridyl)-Tetraphosphate Uridylohydrolase, EC 3.6.1.17
   UppppU + H2O → UTP + H+ + UMP  (cytosol)
   Genes: ljh:LJP_0715

11. CTP synthase, EC 6.3.4.2
   UTP + H2O + ATP + L-Glutamine → ADP + Phosphate + L-Glutamate + CTP + 2 H+  (cytosol)
   Genes: amim:MIM_c14550

12. CTP aminohydrolase, EC 3.5.4.13
   H2O + CTP + H+ ⇌ NH3 + UTP  (cytosol)
   Genes: teq:TEQUI_0934

13. Utp:Ammonia Ligase (Adp-Forming), EC 6.3.4.2
   ATP + NH3 + UTP → ADP + Phosphate + CTP + 2 H+  (cytosol)
   Genes: amim:MIM_c14550

14. Ctp Diphosphohydrolase (Diphosphate-Forming), EC 3.6.1.-, 3.6.1.65, 3.6.1.8
   CTP + H2O → PPi + CMP + 2 H+  (cytosol)
   Genes: nah:F5544_28270

15. ATP:CDP phosphotransferase, EC 2.7.4.6
   ATP + CDP ⇌ ADP + CTP  (cytosol)
   Genes: our:CEQ07_04815

16. Uridine triphosphate pyrophosphohydrolase, EC 3.6.1.19, 3.6.1.8
   H2O + UTP → PPi + 2 H+ + UMP  (cytosol)
   Genes: nah:F5544_28270

17. ATP:UDP phosphotransferase, EC 2.7.4.6
   ATP + UDP ⇌ ADP + UTP  (cytosol)
   Genes: our:CEQ07_04815

18. Uracil,Fmnh2:Oxygen Oxidoreductase (Uracil Hydroxylating, Ring-Opening), EC 1.14.99.46
   Uracil + O2 + FMNH2 → (2Z)-3-(carbamoylamino)prop-2-eneperoxoic acid + FMN  (cytosol)
   Genes: aoa:dqs_2098

19. Cytidine-5'-Monophosphate Phosphoribohydrolase, EC 3.2.2.10
   H2O + CMP ⇌ Cytosine + alpha-D-Ribose 5-phosphate  (cytosol)
   Genes: mej:Q7A_599

20. ODCase, EC 4.1.1.23
   Orotidylic acid + H+ → CO2 + UMP  (cytosol)
   Genes: our:CEQ07_09580

21. 3-Hydroxypropionate:Nadp+ Oxidoreductase, EC 1.1.1.-, 1.1.1.298
   Hydracrylic acid + NADP ⇌ NADPH + H+ + 3-Oxopropanoate  (cytosol)
   Genes: rpne:NCTC8284_02080 or strn:SNAG_0426

22. 5'-Nucleotidase (Dcmp), EC 3.1.3.-, 3.1.3.5
   dCMP + H2O → Deoxycytidine + Phosphate  (cytosol)
   Genes: amim:MIM_c21430 or avi:Avi_3711

23. Cytidine-5'-Monophosphate Phosphohydrolase, EC 3.1.3.5, 3.1.3.91
   H2O + CMP → Cytidine + Phosphate  (cytosol)
   Genes: amim:MIM_c21430 or avi:Avi_3711

24. Atp:2'-Deoxy-5-Hydroxymethylcytidine-5'-Diphosphate Phosphotransferase, EC 2.7.4.6
   2'-Deoxy-5-hydroxymethylcytidine-5'-diphosphate + ATP ⇌ 2'-Deoxy-5-hydroxymethylcytidine-5'-triphosphate + ADP  (cytosol)
   Genes: our:CEQ07_04815

25. Cytidylate Kinase, EC 2.7.4.14, 2.7.4.25
   ATP + CMP + H+ ⇌ ADP + CDP  (cytosol)
   Genes: btrm:SAMEA390648703846

26. 2'-Deoxycytidine diphosphate:oxidized-thioredoxin 2'-oxidoreductase, EC 1.17.4.1
   CDP + trdrd ⇌ dCDP + H2O + trdox  (cytosol)
   Genes: our:CEQ07_05630 or nbl:GJV52_12080

27. Dcdp Phosphotransferase, EC 2.7.4.6
   ATP + dCDP ⇌ ADP + dCTP  (cytosol)
   Genes: our:CEQ07_04815

28. Dctp Deaminase, EC 3.5.4.13
   dCTP + H2O + H+ ⇌ dUTP + NH3  (cytosol)
   Genes: teq:TEQUI_0934

29. Dutp Pyrophosphatase, EC 3.6.1.19, 3.6.1.23
   H2O + dUTP → dUMP + PPi + 2 H+  (cytosol)
   Genes: cst:CLOST_0588 or bpe:BP2578 or aka:TKWG_11320

30. 5'-Nucleotidase (Dump), EC 3.1.3.5
   H2O + dUMP → Deoxyuridine + Phosphate  (cytosol)
   Genes: amim:MIM_c21430 or avi:Avi_3711

31. 5,10-Methylenetetrahydrofolate:dUMP C-methyltransferase, EC 2.1.1.45
   5-10-Methylenetetrahydrofolate + dUMP → dTMP + Dihydrofolate  (cytosol)
   Genes: aid:CTZ23_02225

32. 5'-nucleotidase (dTMP), EC 3.1.3.35, 3.1.3.5
   dTMP + H2O → Thymidine + Phosphate  (cytosol)
   Genes: amim:MIM_c21430 or avi:Avi_3711

33. Thymidylate Kinase, EC 2.7.4.12, 2.7.4.13, 2.7.4.9
   ATP + H+ + dTMP ⇌ dTDP + ADP  (cytosol)
   Genes: masw:AM586_14625

34. Dtdp Phosphotransferase, EC 2.7.4.6
   ATP + dTDP ⇌ TTP + ADP  (cytosol)
   Genes: our:CEQ07_04815

35. ATP:dUMP phosphotransferase, EC 2.7.4.4, 2.7.4.9
   ATP + H+ + dUMP ⇌ ADP + dUDP  (cytosol)
   Genes: masw:AM586_14625

36. 2'-Deoxyuridine 5'-diphosphate:oxidized-thioredoxin, EC 1.17.4.1
   UDP + trdrd ⇌ dUDP + H2O + trdox  (cytosol)
   Genes: our:CEQ07_05630 or nbl:GJV52_12080

37. Dudp Phosphotransferase, EC 2.7.4.6
   ATP + dUDP ⇌ ADP + dUTP  (cytosol)
   Genes: our:CEQ07_04815

38. Thioredoxin Reductase (Nadph), EC 1.6.4.5, 1.8.1.9
   trdox + NADPH + H+ ⇌ trdrd + NADP  (cytosol)
   Genes: ipo:Ilyop_2474 or req:REQ_25220 or haly:HYG82_07210 or bpt:Bpet1573 or miu:ABE85_23390 or msal:DSM43276_02439 or tas:TASI_0294

39. Cytidylate Kinase, EC 2.7.4.14, 2.7.4.25
   ATP + H+ + dCMP ⇌ ADP + dCDP  (cytosol)
   Genes: btrm:SAMEA390648703846

Subsystem: Pyrimidine metabolism